Pathway: Riboflavin metabolism - Shewanella sp. ANA-3
KEGG pathway shn00740
Organism: Shewanella sp. ANA-3 (Prokaryotes > Bacteria > other Gammaproteobacteria > Shewanella)
Projected from a reference pathway through KEGG orthologs, so not all of it need apply to this organism.
Class: Metabolism > Metabolism of cofactors and vitamins

Riboflavin biosynthesis, plants and bacteria, GTP => riboflavin/FMN/FAD (module M00125, complete in this genome)
1) GTP => 2,5-Diamino-6-(5-phospho-D-ribosylamino)pyrimidin-4(3H)-one. GTP + 4 H2O <=> Formate + 2,5-Diamino-6-(5-phospho-D-ribosylamino)pyrimidin-4(3H)-one + 2 Orthophosphate (R00425, EC 3.5.4.25). Catalysed by GTP cyclohydrolase II: Shewana3_2600; 3,4-dihydroxy 2-butanone 4-phosphate synthase / GTP cyclohydrolase II: Shewana3_1098.
2) 2,5-Diamino-6-(5-phospho-D-ribosylamino)pyrimidin-4(3H)-one => 5-Amino-6-(5'-phosphoribosylamino)uracil. 2,5-Diamino-6-(5-phospho-D-ribosylamino)pyrimidin-4(3H)-one + H2O <=> 5-Amino-6-(5'-phosphoribosylamino)uracil + Ammonia (R03459, EC 3.5.4.26). Catalysed by diaminohydroxyphosphoribosylaminopyrimidine deaminase / 5-amino-6-(5-phosphoribosylamino)uracil reductase: Shewana3_1096.
3) 5-Amino-6-(5'-phosphoribosylamino)uracil => 5-Amino-6-(5'-phospho-D-ribitylamino)uracil. 5-Amino-6-(5'-phospho-D-ribitylamino)uracil + NADP+ <=> 5-Amino-6-(5'-phosphoribosylamino)uracil + NADPH + H+ (R03458, EC 1.1.1.193). Catalysed by diaminohydroxyphosphoribosylaminopyrimidine deaminase / 5-amino-6-(5-phosphoribosylamino)uracil reductase: Shewana3_1096.
4) 5-Amino-6-(5'-phospho-D-ribitylamino)uracil => 5-Amino-6-(1-D-ribitylamino)uracil. 5-Amino-6-(5'-phospho-D-ribitylamino)uracil + H2O <=> 5-Amino-6-(1-D-ribitylamino)uracil + Orthophosphate (R07280, EC 3.1.3.104). Catalysed by FMN hydrolase / 5-amino-6-(5-phospho-D-ribitylamino)uracil phosphatase: Shewana3_0394.
5) New starting compound: D-Ribulose 5-phosphate => L-3,4-Dihydroxybutan-2-one 4-phosphate. D-Ribulose 5-phosphate <=> L-3,4-Dihydroxybutan-2-one 4-phosphate + Formate (R07281, EC 4.1.99.12). Catalysed by 3,4-dihydroxy 2-butanone 4-phosphate synthase: Shewana3_0134; 3,4-dihydroxy 2-butanone 4-phosphate synthase / GTP cyclohydrolase II: Shewana3_1098.
6) 5-Amino-6-(1-D-ribitylamino)uracil + L-3,4-Dihydroxybutan-2-one 4-phosphate => 6,7-Dimethyl-8-(D-ribityl)lumazine. 5-Amino-6-(1-D-ribitylamino)uracil + L-3,4-Dihydroxybutan-2-one 4-phosphate <=> 6,7-Dimethyl-8-(D-ribityl)lumazine + 2 H2O + Orthophosphate (R04457, EC 2.5.1.78). Catalysed by 6,7-dimethyl-8-ribityllumazine synthase: Shewana3_1099.
7) 6,7-Dimethyl-8-(D-ribityl)lumazine => Riboflavin. 2 6,7-Dimethyl-8-(D-ribityl)lumazine <=> Riboflavin + 5-Amino-6-(1-D-ribitylamino)uracil (R00066, EC 2.5.1.9). Catalysed by riboflavin synthase: Shewana3_1097, Shewana3_2040.
8) Riboflavin => FMN. ATP + Riboflavin <=> ADP + FMN (R00549, EC 2.7.1.26). Catalysed by riboflavin kinase / FMN adenylyltransferase: Shewana3_3137.
9) FMN => FAD. ATP + FMN <=> Diphosphate + FAD (R00161, EC 2.7.7.2). Catalysed by riboflavin kinase / FMN adenylyltransferase: Shewana3_3137.

Further reactions
FMN => Riboflavin. FMN + H2O <=> Riboflavin + Orthophosphate (R00548, EC 3.1.3.102). Catalysed by FMN hydrolase / 5-amino-6-(5-phospho-D-ribitylamino)uracil phosphatase: Shewana3_0394.
Riboflavin => Reduced riboflavin. Reduced riboflavin + NADP+ <=> Riboflavin + NADPH + H+ (R05707, EC 1.5.1.41). Catalysed by NAD(P)H-flavin reductase: Shewana3_0505.
FMN => Reduced FMN. Reduced FMN + NAD+ <=> FMN + NADH + H+ (R05705, EC 1.5.1.41). Catalysed by NAD(P)H-flavin reductase: Shewana3_0505.
Dimethylallyl phosphate + Reduced FMN => Prenylated FMNH2. Dimethylallyl phosphate + Reduced FMN <=> Prenylated FMNH2 + Orthophosphate (R11225, EC 2.5.1.129). Catalysed by flavin prenyltransferase: Shewana3_0792.
Riboflavin => Reduced riboflavin. Reduced riboflavin + NAD+ <=> Riboflavin + NADH + H+ (R09750, EC 1.5.1.41). Catalysed by NAD(P)H-flavin reductase: Shewana3_0505.
Dimethylallyl diphosphate => Dimethylallyl phosphate. Dimethylallyl diphosphate + H2O <=> Dimethylallyl phosphate + Orthophosphate (R12896, EC 3.6.1.-). Catalysed by ADP-ribose diphosphatase: Shewana3_0726; phosphatase NudJ: Shewana3_1748.

Modules complete in this genome
Riboflavin biosynthesis, plants and bacteria, GTP => riboflavin/FMN/FAD (M00125)
